Carbon fixation in photosynthetic organisms in Zea mays
Subsystem of Zea_mays_SEED_model (pascalschlaepferprivate/fba_model_tests), a genome-scale metabolic model of Zea mays. It holds 7 reactions and 21 genes.
The model file names no subsystems; reactions are grouped by the subsystem or pathway that their identifiers have in BiGG, VMH, KEGG or MetaCyc, so a group may be only a fragment of its pathway.

1. 3 phospho D glycerate carboxy lyase dimerizing D ribulose 1 5 bisphosphate forming x0 (rxn00018_x0), EC 4.1.1.39
   H2O + CO2 + D-Ribulose 1,5-bisphosphate -> 2 H+ + 2 3-Phosphoglycerate  (peroxisome_0)
   Genes: LOC100279574 or LOC542212

2. ATP:D-ribulose-5-phosphate 1-phosphotransferase (rxn01111_d0), EC 2.7.1.19
   ATP + D-Ribulose5-phosphate -> ADP + H+ + D-Ribulose 1,5-bisphosphate  (stroma_0)
   Genes: LOC100279820 or LOC100282845 or LOC100281866

3. 3 phospho D glycerate carboxy lyase dimerizing D ribulose 1 5 bisphosphate forming d0 (rxn00018_d0), EC 4.1.1.39
   H2O + CO2 + D-Ribulose 1,5-bisphosphate -> 2 H+ + 2 3-Phosphoglycerate  (stroma_0)
   Genes: (GRMZM2G308907 or GRMZM2G360821 or GRMZM2G448344 or GRMZM5G815453 or GRMZM2G083364 or GRMZM5G842433 or LOC100382858 or GRMZM2G057171 or GRMZM2G450762) and (LOC542212 or LOC100279574)

4. Sedoheptulose 1,7-bisphosphate D-glyceraldehyde-3-phosphate-lyase (rxn01334_c0), EC 4.1.2.-, 4.1.2.13
   Sedoheptulose 1,7-bisphosphate <-> Glycerone-phosphate + D-Erythrose4-phosphate  (cytosol_0)
   Genes: LOC100502020 or GRMZM2G345493 or LOC100272913 or LOC100286050 or LOC100272845 or LOC542261 or LOC100273196

5. Sedoheptulose 1,7-bisphosphate D-glyceraldehyde-3-phosphate-lyase (rxn01334_d0), EC 4.1.2.-, 4.1.2.13
   Sedoheptulose 1,7-bisphosphate <-> Glycerone-phosphate + D-Erythrose4-phosphate  (stroma_0)
   Genes: GRMZM2G345493 or LOC100502020 or LOC100272913 or LOC542261 or LOC100272845 or LOC100286050 or LOC100273196

6. Sedoheptulose 1,7-bisphosphate 1-phosphohydrolase (rxn01345_c0), EC 3.1.3.11, 3.1.3.37
   H2O + Sedoheptulose 1,7-bisphosphate <-> Phosphate + Sedoheptulose7-phosphate  (cytosol_0)
   Genes: unknown gene

7. Sedoheptulose 1,7-bisphosphate 1-phosphohydrolase (rxn01345_d0), EC 3.1.3.11, 3.1.3.37
   H2O + Sedoheptulose 1,7-bisphosphate <-> Phosphate + Sedoheptulose7-phosphate  (stroma_0)
   Genes: unknown gene

Genes: GRMZM2G308907, GRMZM2G360821, GRMZM2G448344, GRMZM5G815453, GRMZM2G083364, GRMZM5G842433, LOC100382858, GRMZM2G057171, GRMZM2G450762, LOC542212, LOC100279574, LOC100279820, LOC100282845, LOC100281866, LOC100502020, GRMZM2G345493, LOC100272913, LOC100286050, LOC100272845, LOC542261, LOC100273196